One subsystem of Bifidobacterium longum longum CCUG 52486 (cgj-tang/MAMBO_MCMC_run), a genome-scale metabolic model of Bifidobacterium longum: 9 reactions and 12 genes.
The model file names no subsystems; reactions are grouped by the subsystem or pathway that their identifiers have in BiGG, VMH, KEGG or MetaCyc, so a group may be only a fragment of its pathway.

reaction | equation | compartment | EC | gene rule | PMID
Methyltransferase | 5 Methyltetrahydropteroyltri L glutamate + S-Adenosyl-L-homocysteine + H+ <-> S-Adenosyl-L-methionine + Tetrahydropteroyltri L glutamate | cytosol | 2.1.1.- | 0000000.0.peg.817 | -
adenosylhomocysteinase | S-Adenosyl-L-homocysteine + H2O <-> Adenosine + L-homocysteine | cytosol | 3.3.1.1 | 0000000.0.peg.102 | -
5 methyltetrahydropteroyltriglutamate homocysteine S methyltransferase | 5 Methyltetrahydropteroyltri L glutamate + L-homocysteine -> L-methionine + Tetrahydropteroyltri L glutamate | cytosol | 2.1.1.14 | 537937.5.peg.817 | -
L-methionine-S-oxide reductase, reversible | L-Methionine Sulfoxide + Reduced thioredoxin <-> H2O + L-methionine + Oxidized thioredoxin | cytosol | 1.8.4.13, 1.8.4.14 | 0000000.0.peg.561 | -
cysteine synthase (Thiosulfate) | O-Acetyl-L-serine + Reduced thioredoxin + thiosulfate(2-) <-> acetate + L-cysteine + H+ + Sulfite + Oxidized thioredoxin | cytosol | 2.5.1.47 | 537937.5.peg.145 | -
O-succinylhomoserine lyase reversible | L-cysteine + O-Succinyl-L-homoserine <-> L-cystathionine + H+ + Succinate | cytosol | 4.2.99.9 | 537937.5.peg.144 | -
S-adenosylhomocysteine nucleosidase reversible | S-Adenosyl-L-homocysteine + H2O <-> Adenine + S-Ribosyl-L-homocysteine | cytosol | 3.2.2.9 | 0000000.0.peg.314 | -
Serine acetyltransferase (EC 2.3.1.30) | Acetyl-CoA + L-serine -> O-Acetyl-L-serine + CoA | cytosol | 2.3.1.30 | 537937.5.peg.1225 or 537937.5.peg.1257 or 537937.5.peg.63 or 537937.5.peg.64 | -
L-serine ammonia-lyase Glycine, serine and threonine metabolism EC:4.3.1.17 | L-serine -> Ammonium + pyruvate | cytosol | 4.3.1.17 | 0000000.0.peg.744 | -

Genes: 0000000.0.peg.817, 0000000.0.peg.102, 0000000.0.peg.314, 537937.5.peg.145, 0000000.0.peg.561, 537937.5.peg.817, 537937.5.peg.1225, 537937.5.peg.1257, 537937.5.peg.63, 537937.5.peg.64, 537937.5.peg.144, 0000000.0.peg.744

Subsystem: Methionine and cysteine metabolism